One subsystem of Clostridium nexile DSM 1787 (cgj-tang/MAMBO_MCMC_run), a genome-scale metabolic model of [Clostridium] nexile DSM 1787: 11 reactions and 9 genes.
The model file names no subsystems; reactions are grouped by the subsystem or pathway that their identifiers have in BiGG, VMH, KEGG or MetaCyc, so a group may be only a fragment of its pathway.

- 7,8-dihydroneopterin 3'-triphosphate(4-) + 3 H2O → Dihydroneopterin + 2 H+ + 3 phosphate in the cytosol. alkaline phosphatase (Dihydroneopterin) (EC 3.1.3.1), encoded by 0000000.0.peg.1932 [g11].
- meso-2,6-Diaminoheptanedioate + H2O + NADP+ ⇌ H+ + L-2-Amino-6-oxopimelate + NADPH + Ammonium in the cytosol. Meso-diaminopimelate D-dehydrogenase (EC 1.4.1.16), encoded by 500632.7.peg.3155 [g161].
- 7,8-Dihydrofolate + NADP+ ⇌ Folate + NADPH in the cytosol. dihydrofolate reductase (EC 1.5.1.3), encoded by 0000000.0.peg.2652 [g176].
- ATP + L-glutamate(1-) + 5,6,7,8-Tetrahydrofolate → ADP + H+ + phosphate + Tetrahydrofolyl-[Glu](2) in the cytosol. TetrahydrofolateL-glutamate gamma-ligase (ADP-forming) (EC 6.3.2.17), encoded by 0000000.0.peg.3287 [g177].
- 5-formyltetrahydrofolate(2-) + ATP → ADP + 5,10-Methenyltetrahydrofolate + phosphate in the cytosol. 5-formethyltetrahydrofolate cyclo-ligase (EC 6.3.3.2), encoded by 0000000.0.peg.1316 [g217].
- H2O + 5,10-Methenyltetrahydrofolate ⇌ 10-Formyltetrahydrofolate + H+ in the cytosol. methenyltetrahydrofolate cyclohydrolase (EC 3.5.4.9), encoded by (0000000.0.peg.1610 [g218] and 0000000.0.peg.1611 [g359]) or 0000000.0.peg.1716 [g360].
- 10-Formyltetrahydrofolate + ATP + 4 L-glutamate(1-) → 10-formyltetrahydrofolate-[Glu](5) + ADP + 3 H2O + H+ + phosphate in the cytosol. folylpolyglutamate synthetase (10fthf) (EC 6.3.2.17), encoded by 0000000.0.peg.3287 [g177].
- 5,10-Methylenetetrahydrofolate + NADP+ ⇌ 5,10-Methenyltetrahydrofolate + NADPH in the cytosol. methylenetetrahydrofolate dehydrogenase (NADP) (EC 1.5.1.5), encoded by 0000000.0.peg.1611 [g359] or 0000000.0.peg.1716 [g360].
- ATP + Formate + 5,6,7,8-Tetrahydrofolate → 10-Formyltetrahydrofolate + ADP + phosphate in the cytosol. Formate-tetrahydrofolate ligase (EC 6.3.2.17), encoded by 0000000.0.peg.1610 [g218].
- 5-Methyltetrahydrofolate + NADP+ ⇌ 2 H+ + 5,10-Methylenetetrahydrofolate + NADPH in the cytosol. methylenetetrahydrofolate reductase NADPH2 (EC 1.5.1.20), encoded by 0000000.0.peg.2790 [g353].
- 5-Methyltetrahydrofolate + NAD+ ⇌ 2 H+ + 5,10-Methylenetetrahydrofolate + NADH in the cytosol. 5-methyltetrahydrofolate:NAD+ oxidoreductase One carbon pool by folate / Methane metabolism EC:1.5.1.20, encoded by 0000000.0.peg.2790 [g353].

Subsystem: Folate Metabolism